pyruvate fermentation to isobutanol (engineered) in an organism or community that the file does not name
Subsystem of output_orthofinder_from_HS (PaulineGHG/aucomana), a genome-scale metabolic model of an organism or community that the file does not name. It holds 3 reactions and 8 genes.

- H+ + 2 pyruvate => (S)-2-acetolactate + CO2 in the cytosol. acetolactate synthase, encoded by (SF3790) or (SF0073) or (SF3791) or (SF0072) or (SF3843) or (SF3844).
- (S)-2-acetolactate + NADPH + H+ => (2R)-2,3-dihydroxy-3-methylbutanoate + NADP+ in the cytosol. ketol-acid reductoisomerase, encoded by SF3848.
- (2R)-2,3-dihydroxy-3-methylbutanoate => H2O + 3-methyl-2-oxobutanoate in the cytosol. dihydroxy-acid dehydratase, encoded by SF3846.